Methane metabolism in Firmicutes bacterium CAG:95
Subsystem of 1262988.0 (lanl/friendlyNets), a genome-scale metabolic model of Firmicutes bacterium CAG:95. It holds 4 reactions and 6 genes.
The model file names no subsystems; reactions are grouped by the subsystem or pathway that their identifiers have in BiGG, VMH, KEGG or MetaCyc, so a group may be only a fragment of its pathway.

1. D-arabino-hex-3-ulose-6-phosphate isomerase, EC 5.3.1.27
   D-arabino-6-Phospho-hex-3-ulose ⇌ D-fructose-6-phosphate  (cytosol)
   Genes: CDF07528.1

2. ATP:D-fructose-6-phosphate 1-phosphotransferase, EC 2.7.1.11
   D-fructose-6-phosphate + ATP → D-fructose-1,6-bisphosphate + ADP + H+  (cytosol)
   Genes: CDF06585.1 or CDF06211.1

3. D-Fructose-1,6-bisphosphate 1-phosphohydrolase, EC 3.1.3.11
   H2O + D-fructose-1,6-bisphosphate → Phosphate + D-fructose-6-phosphate  (cytosol)
   Genes: CDF06668.1

4. D-fructose-1,6-bisphosphate D-glyceraldehyde-3-phosphate-lyase (glycerone-phosphate-forming), EC 4.1.2.13
   D-fructose-1,6-bisphosphate ⇌ Glycerone-phosphate + Glyceraldehyde3-phosphate  (cytosol)
   Genes: CDF08165.1 or CDF08553.1

Genes: CDF06585.1, CDF06211.1, CDF06668.1, CDF08165.1, CDF08553.1, CDF07528.1